Propanoate metabolism in Arabidopsis thaliana
Subsystem of Model Exported from COBRA Toolbox (emilpaulitz/PCM), a genome-scale metabolic model of Arabidopsis thaliana. It holds 3 reactions and 3 genes.

1. ATP:propanoate adenylyltransferase, EC 6.2.1.1
   Adenosine 5-triphosphate + 2 H+, proton + Propanoate ⇌ Diphosphate, Pyrophosphate + Propionyladenylate  (chloroplast)
   Genes: lcl_NC_052405.1_prot_XP_008811062.2_889

2. Propionyladenylate:CoA propionyltransferase, EC 6.2.1.1
   CoA + 2 H+, proton + Propionyladenylate ⇌ Adenosine 5-monophosphate + Propanoyl-CoA  (chloroplast)
   Genes: lcl_NC_052405.1_prot_XP_008811062.2_889

3. malonyl-CoA carboxy-lyase (acetyl-CoA-forming), EC 4.1.1.9
   H+, proton + [FA0705] CoA 3:1;O2 [Malonyl-Coenzyme A] → CO2, carbon dioxide + [FA0705] CoA 2:0 [Acetyl coenzyme A]  (chloroplast)
   Genes: Potri.004G005500 or Potri.011G010400
   Note: Evidence and GPR from Uniprot or BRENDA

Genes: lcl_NC_052405.1_prot_XP_008811062.2_889, Potri.004G005500, Potri.011G010400